Nicotinate and nicotinamide metabolism - Mycobacterium sp. MOTT36Y
KEGG pathway mmm00760
Organism: Mycobacterium sp. MOTT36Y (Prokaryotes > Bacteria > Actinomycetota > Mycobacterium)
Derived from the reference map by orthology, which does not show that the pathway is active here.
Class: Metabolism > Metabolism of cofactors and vitamins

## NAD biosynthesis, aspartate => quinolinate => NAD (module M00115, complete in this genome)
Step 1: L-Aspartate => Iminoaspartate. L-Aspartate + Oxygen <=> Iminoaspartate + Hydrogen peroxide (R00481, EC 1.4.3.16). Catalysed by L-aspartate oxidase: W7S_15040.
Step 2: Iminoaspartate => Quinolinate. Quinolinate + 2 H2O + Orthophosphate <=> Iminoaspartate + Glycerone phosphate (R04292, EC 2.5.1.72). Catalysed by quinolinate synthase: W7S_15045.
Step 3: Quinolinate => Nicotinate D-ribonucleotide. Nicotinate D-ribonucleotide + Diphosphate + CO2 <=> Quinolinate + 5-Phospho-alpha-D-ribose 1-diphosphate (R03348, EC 2.4.2.19). Catalysed by nicotinate-nucleotide pyrophosphorylase (carboxylating): W7S_15035.
Step 4: Nicotinate D-ribonucleotide <=> Deamino-NAD+. ATP + Nicotinate D-ribonucleotide <=> Diphosphate + Deamino-NAD+ (R03005, EC 2.7.7.18). Catalysed by nicotinate-nucleotide adenylyltransferase: nadD (W7S_07690).
Step 5: Deamino-NAD+ => NAD+. ATP + Deamino-NAD+ + L-Glutamine + H2O <=> AMP + Diphosphate + NAD+ + L-Glutamate (R00257, EC 6.3.5.1). Catalysed by NAD+ synthase (glutamine-hydrolysing): nadE (W7S_07645).

## Further reactions
  Succinate semialdehyde => Succinate. Succinate semialdehyde + NAD+ + H2O <=> Succinate + NADH + H+ (R00713, EC 1.2.1.16). Catalysed by succinate-semialdehyde dehydrogenase / glutarate-semialdehyde dehydrogenase: gabD2 (W7S_14070), gabD1 (W7S_24290).
  Succinate semialdehyde => Succinate. Succinate semialdehyde + NADP+ + H2O <=> Succinate + NADPH + H+ (R00714, EC 1.2.1.16, 1.2.1.79). Catalysed by succinate-semialdehyde dehydrogenase / glutarate-semialdehyde dehydrogenase: gabD2, gabD1.
  Nicotinate D-ribonucleotide <=> Nicotinate. Nicotinate D-ribonucleotide + Diphosphate + ADP + Orthophosphate <=> Nicotinate + 5-Phospho-alpha-D-ribose 1-diphosphate + ATP + H2O + H+ (R01724, EC 6.3.4.21). Catalysed by nicotinate phosphoribosyltransferase: W7S_06760.
  Nicotinate D-ribonucleoside <=> Nicotinate. Nicotinate D-ribonucleoside + Orthophosphate <=> Nicotinate + alpha-D-Ribose 1-phosphate + H+ (R02295, EC 2.4.2.1). Catalysed by purine-nucleoside phosphorylase: W7S_20710.
  Deamino-NAD+ => Nicotinate D-ribonucleotide. Deamino-NAD+ + H2O <=> AMP + Nicotinate D-ribonucleotide (R03004, EC 3.6.1.22, 3.6.1.9). Catalysed by NAD+ diphosphatase: W7S_19960; nucleoside triphosphate diphosphatase: W7S_05215.
  Nicotinamide => Nicotinate. Nicotinamide + H2O <=> Nicotinate + Ammonia (R01268, EC 3.5.1.19). Catalysed by nicotinamidase/pyrazinamidase: W7S_11935.
  NAD+ => Nicotinamide D-ribonucleotide. NAD+ + H2O <=> AMP + Nicotinamide D-ribonucleotide (R00103, EC 3.6.1.22, 3.6.1.9). Catalysed by NAD+ diphosphatase: W7S_19960; nucleoside triphosphate diphosphatase: W7S_05215.
  Nicotinamide D-ribonucleotide <=> NAD+. ATP + Nicotinamide D-ribonucleotide <=> Diphosphate + NAD+ (R00137, EC 2.7.7.18). Catalysed by nicotinate-nucleotide adenylyltransferase: nadD.
  NAD+ => NADP+. ATP + NAD+ <=> ADP + NADP+ (R00104, EC 2.7.1.23). Catalysed by NAD+ kinase: ppnK (W7S_14510).
  NAD+ <=> NADP+. NADPH + NAD+ <=> NADP+ + NADH (R00112, EC 1.6.1.1). Catalysed by NAD(P) transhydrogenase: W7S_17185.
  NAD+ => Nicotinamide. NAD+ + Histone N6-acetyl-L-lysine + H2O <=> Nicotinamide + Histone-L-lysine + O-Acetyl-ADP-ribose + H+ (R10633, EC 2.3.1.286). Catalysed by NAD-dependent protein deacetylase/lipoamidase: W7S_05855.
  NAD+ => Nicotinamide. NAD+ + Protein N6-acetyl-L-lysine + H2O <=> Nicotinamide + Protein lysine + O-Acetyl-ADP-ribose + H+ (R10634, EC 2.3.1.286). Catalysed by NAD-dependent protein deacetylase/lipoamidase: W7S_05855.
  NAD+ <=> NADP+. NADPH + NAD+ + H+ <=> NADP+ + NADH + H+ (R13176, EC 7.1.1.1). Catalysed by proton-translocating NAD(P)+ transhydrogenase subunit alpha: W7S_24875, W7S_24880; proton-translocating NAD(P)+ transhydrogenase subunit beta: W7S_24870.
  Nicotinamide-beta-riboside <=> Nicotinamide. Nicotinamide-beta-riboside + Orthophosphate <=> Nicotinamide + alpha-D-Ribose 1-phosphate (R02294, EC 2.4.2.1). Catalysed by purine-nucleoside phosphorylase: W7S_20710.

## Modules complete in this genome
  NAD biosynthesis, aspartate => quinolinate => NAD (M00115)
